One subsystem of Path2Models BMID000000142492, a genome-scale metabolic model of Mycobacterium smegmatis (strain ATCC 700084 / mc(2)155): 26 reactions and 82 genes.
The model assigns no subsystems; reactions are grouped by the KEGG pathway of their KEGG reaction, so a group may be only a fragment of its pathway. Arrows are two-way because the pipeline did not curate directions.

1. (S)-3-Hydroxybutanoyl-CoA hydro-lyase, EC 4.2.1.-, 4.2.1.116, 4.2.1.17, 4.2.1.55
   H2O + crotonoyl-CoA(4-) ⇌ (S)-3-hydroxybutanoyl-CoA(4-)  (intracellular)
   Genes: MSMEI_1018 or MSMEI_1293 or MSMEI_1350 or MSMEI_1352 or MSMEI_2173 or MSMEI_2269 or MSMEI_2578 or MSMEI_3058 or MSMEI_4592 or MSMEI_5051 or MSMEI_5137 or MSMEI_5138 or MSMEI_5343 or MSMEI_5489 or MSMEI_5568 or MSMEI_5727 or MSMEI_5755 or MSMEI_5840 or MSMEI_6187 or MSMEI_4020

2. (S)-3-Hydroxybutanoyl-CoA:NAD+ oxidoreductase, EC 1.1.1.157, 1.1.1.211, 1.1.1.35
   H(+) + NADH(2-) + acetoacetyl-CoA(4-) ⇌ (S)-3-hydroxybutanoyl-CoA(4-) + NAD(+)  (intracellular)
   Genes: MSMEI_5568 or MSMEI_0890 or MSMEI_4011 or MSMEI_4016 or MSMEI_4017 or MSMEI_6608

3. (S)-3-Hydroxybutanoyl-CoA 3-epimerase, EC 5.1.2.3
   (R)-3-hydroxybutanoyl-CoA(4-) ⇌ (S)-3-hydroxybutanoyl-CoA(4-)  (intracellular)
   Genes: MSMEI_5568

4. (S)-3-Hydroxybutanoyl-CoA:NADP+ oxidoreductase, EC 1.1.1.157, 1.1.1.35
   H(+) + acetoacetyl-CoA(4-) + NADPH ⇌ (S)-3-hydroxybutanoyl-CoA(4-) + NADP(+)  (intracellular)
   Genes: MSMEI_0890 or MSMEI_4011 or MSMEI_4016 or MSMEI_4017 or MSMEI_6608 or MSMEI_5568

5. Succinate-semialdehyde:NADP+ oxidoreductase, EC 1.2.1.16, 1.2.1.79
   2 H(+) + succinate(2-) + NADPH ⇌ 4-oxobutanoate + H2O + NADP(+)  (intracellular)
   Genes: MSMEI_0567 or MSMEI_2428 or MSMEI_5386 or MSMEI_5752 or MSMEI_6284 or MSMEI_6521

6. Succinate-semialdehyde:NAD+ oxidoreductase, EC 1.2.1.16, 1.2.1.24
   2 H(+) + NADH(2-) + succinate(2-) ⇌ 4-oxobutanoate + H2O + NAD(+)  (intracellular)
   Genes: MSMEI_0567 or MSMEI_2428 or MSMEI_5386 or MSMEI_5752 or MSMEI_6284 or MSMEI_6521

7. (R)-3-Hydroxybutanoate:NAD+ oxidoreductase, EC 1.1.1.30
   (R)-3-hydroxybutanoate + NAD(+) ⇌ H(+) + NADH(2-) + acetoacetate  (intracellular)
   Genes: MSMEI_5866

8. (S)-3-hydroxy-3-methylglutaryl-CoA acetoacetate-lyase (acetyl-CoA-forming), EC 4.1.3.4
   acetoacetate + acetyl-CoA(4-) ⇌ (3S)-3-hydroxy-3-methylglutaryl-CoA(5-)  (intracellular)
   Genes: MSMEI_1979 or MSMEI_2027

9. succinyl-CoA:acetoacetate CoA-transferase, EC 2.8.3.5
   acetoacetate + succinyl-CoA(5-) ⇌ acetoacetyl-CoA(4-) + succinate(2-)  (intracellular)
   Genes: MSMEI_1858 or MSMEI_1859

10. Acetyl-CoA:acetyl-CoA C-acetyltransferase, EC 2.3.1.16, 2.3.1.9
   CoA + acetoacetyl-CoA(4-) ⇌ 2 acetyl-CoA(4-)  (intracellular)
   Genes: MSMEI_0366 or MSMEI_1856 or MSMEI_2155 or MSMEI_2171 or MSMEI_3524 or MSMEI_4793 or MSMEI_5134 or MSMEI_5369 or MSMEI_5458 or MSMEI_5569 or MSMEI_5763 or MSMEI_5835 or MSMEI_5848

11. Acetyl-CoA:formate C-acetyltransferase, EC 1.97.1.4, 2.3.1.54
   CoA + pyruvate ⇌ acetyl-CoA(4-) + formate  (intracellular)
   Genes: MSMEI_0882 or MSMEI_1695 or MSMEI_2410 or MSMEI_3927 or MSMEI_4223 or MSMEI_4593 or MSMEI_4594 or MSMEI_4595

12. pyruvate:ferredoxin 2-oxidoreductase (CoA-acetylating), EC 1.2.7.-, 1.2.7.1
   H(+) + CO(2) + reduced ferredoxin + acetyl-CoA(4-) ⇌ CoA + oxidized ferredoxin + pyruvate  (intracellular)
   Genes: MSMEI_0882 or MSMEI_1695 or MSMEI_2410 or MSMEI_3927 or MSMEI_4223 or MSMEI_4593 or MSMEI_4594 or MSMEI_4595

13. pyruvate:pyruvate acetaldehydetransferase (decarboxylating), EC 2.2.1.6, 4.1.3.18
   H(+) + 2 pyruvate ⇌ CO(2) + 2-acetyllactate  (intracellular)
   Genes: MSMEI_1452 or MSMEI_2312 or MSMEI_2313 or MSMEI_4247 or MSMEI_4350

14. L-glutamate 1-carboxy-lyase (4-aminobutanoate-forming), EC 4.1.1.15, 4.1.1.19
   H(+) + L-glutamate ⇌ CO(2) + 4-aminobutanoate  (intracellular)
   Genes: MSMEI_1536

15. 4-aminobutanoate:2-oxoglutarate aminotransferase, EC 2.6.1.19
   4-oxobutanoate + L-glutamate ⇌ 4-aminobutanoate + 2-oxoglutarate  (intracellular)
   Genes: MSMEI_2427 or MSMEI_2885

16. 4-aminobutyrate transaminase (pyruvate dependent), EC 2.6.1.-, 2.6.1.96
   4-oxobutanoate + L-alanine zwitterion ⇌ 4-aminobutanoate + pyruvate  (intracellular)
   Genes: MSMEI_2427 or MSMEI_2885

17. (R)-Malate:NAD+ oxidoreductase (decarboxylating), EC 1.1.1.83
   (R)-malate(2-) + NAD(+) ⇌ NADH(2-) + CO(2) + pyruvate  (intracellular)
   Genes: MSMEI_1942

18. butanal:NAD+ oxidoreductase (CoA-acylating), EC 1.2.1.10, 1.2.1.57
   H(+) + NADH(2-) + butanoyl-CoA ⇌ butanal + CoA + NAD(+)  (intracellular)
   Genes: MSMEI_4051 or MSMEI_5779

19. (R,R)-Butane-2,3-diol:NAD+ oxidoreductase, EC 1.1.1.4
   H(+) + NADH(2-) + (R)-acetoin ⇌ (R,R)-butane-2,3-diol + NAD(+)  (intracellular)
   Genes: MSMEI_4892

20. (R)-Acetoin:NAD+ oxidoreductase, EC 1.1.1.303, 1.1.1.4, 1.1.1.5
   H(+) + NADH(2-) + butane-2,3-dione ⇌ (R)-acetoin + NAD(+)  (intracellular)
   Genes: MSMEI_4892

21. Butanoyl-CoA:(acceptor) 2,3-oxidoreductase, EC 1.3.1.44, 1.3.8.1, 1.3.99.2
   H(+) + NADH(2-) + crotonoyl-CoA(4-) ⇌ butanoyl-CoA + NAD(+)  (intracellular)
   Genes: MSMEI_4364

22. Butanoyl-CoA:oxygen 2-oxidoreductase, EC 1.3.3.6, 1.3.8.1, 1.3.8.7, 1.3.99.-, 1.3.99.2, 1.3.99.3
   H(+) + crotonoyl-CoA(4-) + FADH2 ⇌ H(+) + butanoyl-CoA + FAD  (intracellular)
   Genes: MSMEI_4364

23. Acetoacetate:CoA ligase (AMP-forming), EC 6.2.1.16
   diphosphate(3-) + acetoacetyl-CoA(4-) + AMP ⇌ CoA + acetoacetate + ATP  (intracellular)
   Genes: MSMEI_5865

24. Succinate:ubiquinone oxidoreductase, EC 1.3.5.1
   succinate(2-) + Ubiquinone ⇌ Ubiquinol + fumarate(2-)  (intracellular)
   Genes: MSMEI_0407 or MSMEI_0408 or MSMEI_1629 or MSMEI_1630 or MSMEI_1631 or MSMEI_1632 or MSMEI_1653

25. Maleate cis-trans-isomerase, EC 5.2.1.1
   fumarate(2-) ⇌ maleate(2-)  (intracellular)
   Genes: MSMEI_1282 or MSMEI_2435 or MSMEI_3900 or MSMEI_4492

26. (3R)-3-Hydroxybutanoyl-CoA hydro-lyase, EC 1.1.1.36, 4.2.1.55
   H2O + crotonoyl-CoA(4-) ⇌ (R)-3-hydroxybutanoyl-CoA(4-)  (intracellular)
   Genes: MSMEI_4020

Subsystem: Butanoate metabolism